Biotin metabolism in Campylobacter lari RM2100
Subsystem of AGORA 1.03 Campylobacter lari RM2100, a genome-scale metabolic model of Campylobacter lari RM2100. It holds 17 reactions and 11 genes.

reaction | equation | compartment | EC | gene rule | PMID
AOXSr: 8-amino-7-oxononanoate synthase | L-alanine + H+ + Pimeloyl-CoA <=> 8-Amino-7-oxononanoate + CO2 + CoA | cytosol | 2.3.1.47 | g.726.peg.863 | -
AMAOTr: adenosylmethionine-8-amino-7-oxononanoate transaminase | 8-Amino-7-oxononanoate + S-Adenosyl-L-methionine <=> S-Adenosyl-4-methylthio-2-oxobutanoate + 7,8-Diaminononanoate | cytosol | 2.6.1.62 | 306263.1.peg.1228 | -
DBTS: dethiobiotin synthase | ATP + CO2 + 7,8-Diaminononanoate => ADP + Dethiobiotin + 3 H+ + phosphate | cytosol | 6.3.3.3 | 306263.1.peg.1229 | -
BTS4: Biotin synthase | S-Adenosyl-L-methionine + Dethiobiotin + Sulfur => Biotin + 5-Deoxyadenosine + H+ + L-methionine | cytosol | 2.8.1.6 | 306263.1.peg.421 | -
AOXSr2: 8-amino-7-oxononanoate synthase (pimeloyl-ACP) | L-alanine + H+ + Pimeloyl-ACP <=> 8-Amino-7-oxononanoate + acyl carrier protein + CO2 | cytosol | 2.3.1.47 | 306263.1.peg.1226 | -
BSORx: Biotin sulfoxide reductase | d-biotin d-sulfoxide + H+ + NADH => Biotin + H2O + NAD+ | cytosol | - | g.726.peg.811 or g.726.peg.326 | -
BSORy: Biotin sulfoxide reductase | d-biotin d-sulfoxide + H+ + NADPH => Biotin + H2O + NADP+ | cytosol | 1.-.-.- | g.726.peg.326 or g.726.peg.811 | -
BTNCLi: biotin-carboxyl-carrier-protein:carbon-dioxide ligase (ADP-forming) | Holocarboxylase (biotin covalent bound to Lys residue of apoC) + ATP + Bicarbonate => ADP + Carboxybiotin-carboxyl-carrier protein + H+ + phosphate | cytosol | - | g.726.peg.334 and g.726.peg.750 and unknown genes | -
MALCOACD: Malonyl-CoA condensation catalyzed by FabH | H+ + Malonyl-[acyl-carrier protein] + Malonyl-CoA methyl ester => 3-ketoglutaryl-ACP methyl ester + CO2 + CoA | cytosol | - | 306263.1.peg.1224 | -
3OAACPR1: 3-ketoacyl-ACP-reductase (FabG) | 3-ketoglutaryl-ACP methyl ester + H+ + NADPH => 3-hydroxyglutaryl-ACP methyl ester + NADP+ | cytosol | - | 306263.1.peg.1224 | -
3HACPR1: 3-hydroxyacyl-ACP-dehydratase (FabZ) | 3-hydroxyglutaryl-ACP methyl ester => Enoylglutaryl-ACP methyl ester + H2O | cytosol | - | 306263.1.peg.1224 | -
EACPR1: Enoyl-ACP-reductase (FabI) | Enoylglutaryl-ACP methyl ester + H+ + NADPH => Glutaryl-ACP methyl ester + NADP+ | cytosol | - | 306263.1.peg.1224 | -
GACPCD: Glutaryl-ACP condensation catalyzed by FabB or FabF | Glutaryl-ACP methyl ester + H+ + Malonyl-[acyl-carrier protein] => 3-ketopimeloyl-ACP methyl ester + acyl carrier protein + CO2 | cytosol | - | 306263.1.peg.1224 | -
3OAACPR2: 3-ketoacyl-ACP-reductase (FabG) | 3-ketopimeloyl-ACP methyl ester + H+ + NADPH => 3-hydroxypimeloyl-ACP methyl ester + NADP+ | cytosol | - | 306263.1.peg.1224 | -
3HACPR2: 3-hydroxyacyl-ACP-dehydratase (FabZ) | 3-hydroxypimeloyl-ACP methyl ester => Enoylpimeloyl-ACP methyl ester + H2O | cytosol | - | 306263.1.peg.1224 | -
EACPR2: Enoyl-ACP-reductase (FabI) | Enoylpimeloyl-ACP methyl ester + H+ + NADPH => NADP+ + Pimeloyl-ACP methyl ester | cytosol | - | 306263.1.peg.1224 | -
PMACPME: Cleavage of ester from pimeloyl-ACP methyl ester (BioH) | H2O + Pimeloyl-ACP methyl ester => H+ + methanol + Pimeloyl-ACP | cytosol | - | 306263.1.peg.1225 | -

Genes: 306263.1.peg.1224, 306263.1.peg.1228, g.726.peg.863, 306263.1.peg.1226, g.726.peg.811, g.726.peg.326, g.726.peg.334, g.726.peg.750, 306263.1.peg.421, 306263.1.peg.1229, 306263.1.peg.1225